Biosynthesis of cofactors - Apibacter sp. B3706
KEGG pathway apic01240
Organism: Apibacter sp. B3706
Projected from a reference pathway through KEGG orthologs, so not all of it need apply to this organism.
Only part of this genome's gene assignments is listed here.
Class: Pathway map

[Reactions]
L-Glutamyl-tRNA(Glu) => (S)-4-Amino-5-oxopentanoate. L-Glutamyl-tRNA(Glu) + NADPH + H+ <=> (S)-4-Amino-5-oxopentanoate + tRNA(Glu) + NADP+ (R04109, EC 1.2.1.70). Catalysed by glutamyl-tRNA reductase: hemA (G8C41_09145).
Malonyl-[acp] methyl ester => 3-Ketoglutaryl-[acp] methyl ester. Malonyl-[acp] methyl ester + Malonyl-[acyl-carrier protein] <=> 3-Ketoglutaryl-[acp] methyl ester + CO2 + Acyl-carrier protein (R10115, EC 2.3.1.179). Catalysed by 3-oxoacyl-[acyl-carrier-protein] synthase II: fabF (G8C41_08075).
Glutaryl-[acp] methyl ester => 3-Ketopimeloyl-[acp] methyl ester. Glutaryl-[acp] methyl ester + Malonyl-[acyl-carrier protein] <=> 3-Ketopimeloyl-[acp] methyl ester + CO2 + Acyl-carrier protein (R10119, EC 2.3.1.179). Catalysed by 3-oxoacyl-[acyl-carrier-protein] synthase II: fabF.
GTP => 2,5-Diamino-6-(5-phospho-D-ribosylamino)pyrimidin-4(3H)-one. GTP + 4 H2O <=> Formate + 2,5-Diamino-6-(5-phospho-D-ribosylamino)pyrimidin-4(3H)-one + 2 Orthophosphate (R00425, EC 3.5.4.25). Catalysed by 3,4-dihydroxy 2-butanone 4-phosphate synthase / GTP cyclohydrolase II: ribB (G8C41_07650).
D-Ribulose 5-phosphate => L-3,4-Dihydroxybutan-2-one 4-phosphate. D-Ribulose 5-phosphate <=> L-3,4-Dihydroxybutan-2-one 4-phosphate + Formate (R07281, EC 4.1.99.12). Catalysed by 3,4-dihydroxy 2-butanone 4-phosphate synthase / GTP cyclohydrolase II: ribB.
Thiamin monophosphate => Thiamin diphosphate. ATP + Thiamin monophosphate <=> ADP + Thiamin diphosphate (R00617, EC 2.7.4.16). Catalysed by thiamine-monophosphate kinase: thiL (G8C41_02720).
D-Ribose 5-phosphate + D-Glyceraldehyde 3-phosphate + L-Glutamine => Pyridoxal phosphate. D-Ribose 5-phosphate + D-Glyceraldehyde 3-phosphate + L-Glutamine <=> Pyridoxal phosphate + L-Glutamate + 3 H2O + Orthophosphate (R10089, EC 4.3.3.6). Catalysed by pyridoxal 5'-phosphate synthase pdxS subunit: pdxS (G8C41_02580).
Enzyme N6-(dihydrolipoyl)lysine <=> Enzyme N6-(lipoyl)lysine. Enzyme N6-(dihydrolipoyl)lysine + NAD+ <=> Enzyme N6-(lipoyl)lysine + NADH + H+ (R07618, EC 1.8.1.4). Catalysed by dihydrolipoyl dehydrogenase: lpdA (G8C41_01690), lpdA (G8C41_04260).

[Other genes on the map]
folK (G8C41_01360): 2-amino-4-hydroxy-6-hydroxymethyldihydropteridine diphosphokinase [K00950; EC 2.7.6.3]
